One subsystem of The Consensus Genome-Scale Metabolic Model of Yeast (hongzhonglu/digital_cell_course), a genome-scale metabolic model of Saccharomyces cerevisiae S288C: 7 reactions and 4 genes.

- 5,10-methylenetetrahydrofolate + H+ + NADPH -> 5-methyltetrahydrofolate + NADP(+) in the cytoplasm. 5,10-methylenetetrahydrofolate reductase (NADPH) (EC 1.5.1.20), encoded by MET13 [YGL125W] or MET12 [YPL023C]. PMID 21623372. model.S(601,63) curated (PR #222)
- 5,10-methylenetetrahydrofolate + NADP(+) <-> 5,10-methenyl-THF + NADPH in the cytoplasm. methylenetetrahydrofolate dehydrogenase (NADP) (EC 1.5.1.5, 3.5.4.9, 6.3.4.3), encoded by ADE3 [YGR204W].
- 5,10-methenyl-THF + H2O <-> 10-formyl-THF + H+ in the cytoplasm. methenyltetrahydrofolate cyclohydrolase (EC 1.5.1.5, 3.5.4.9, 6.3.4.3), encoded by ADE3 [YGR204W].
- ATP + formate + THF <-> 10-formyl-THF + ADP + phosphate in the cytoplasm. formate-tetrahydrofolate ligase (EC 1.5.1.5, 3.5.4.9, 6.3.4.3), encoded by ADE3 [YGR204W]. PMID 10871621, 1916088, 8852837.
- ATP + formate + THF <-> 10-formyl-THF + ADP + phosphate in the mitochondrion. formate-tetrahydrofolate ligase (EC 1.5.1.5, 3.5.4.9, 6.3.4.3), encoded by MIS1 [YBR084W]. PMID 10871621, 1916088, 8852837.
- 5,10-methenyl-THF + H2O <-> 10-formyl-THF + H+ in the mitochondrion. methenyltetrahydrifikate cyclohydrolase (EC 1.5.1.5, 3.5.4.9, 6.3.4.3), encoded by MIS1 [YBR084W].
- 5,10-methylenetetrahydrofolate + NADP(+) <-> 5,10-methenyl-THF + NADPH in the mitochondrion. methylenetetrahydrofolate dehydrogenase (NADP) (EC 1.5.1.5, 3.5.4.9, 6.3.4.3), encoded by MIS1 [YBR084W]. PMID 10871621, 1916088, 8852837.

Genes: MET13, MET12, ADE3, MIS1

Subsystem: One carbon pool by folate